A KEGG organism pathway
Organism: Paraburkholderia phytofirmans OLGA172 (Prokaryotes > Bacteria > Betaproteobacteria > Paraburkholderia)
Derived from the reference map by orthology, which does not show that the pathway is active here.

## Reactions
* (3S,6R)-6-Isopropenyl-3-methyl-2-oxo-oxepanone => (5R)-6-Hydroxy-5-isopropenyl-2-methylhexanoate. (3S,6R)-6-Isopropenyl-3-methyl-2-oxo-oxepanone + H2O <=> (5R)-6-Hydroxy-5-isopropenyl-2-methylhexanoate (R06391, EC 3.1.1.83). Catalysed by epsilon-lactone hydrolase: AYM40_26740, AYM40_01900.
* (4R,7R)-4-Isopropenyl-7-methyl-2-oxo-oxepanone => (3R)-6-Hydroxy-3-isopropenyl-heptanoate. (4R,7R)-4-Isopropenyl-7-methyl-2-oxo-oxepanone + H2O <=> (3R)-6-Hydroxy-3-isopropenyl-heptanoate (R06390, EC 3.1.1.83). Catalysed by epsilon-lactone hydrolase: AYM40_26740, AYM40_01900.
* Perillyl aldehyde => Perillic acid. Perillyl aldehyde + H2O + NAD+ <=> Perillic acid + NADH + H+ (R06366, EC 1.2.1.3). Catalysed by aldehyde dehydrogenase (NAD+): AYM40_04090, AYM40_06095, AYM40_32075, AYM40_33370, AYM40_29080.
* (3S,6S)-6-Isopropenyl-3-methyl-2-oxo-oxepanone => (5S)-6-Hydroxy-5-isopropenyl-2-methylhexanoate. (3S,6S)-6-Isopropenyl-3-methyl-2-oxo-oxepanone + H2O <=> (5S)-6-Hydroxy-5-isopropenyl-2-methylhexanoate (R06393, EC 3.1.1.83). Catalysed by epsilon-lactone hydrolase: AYM40_26740, AYM40_01900.
* (4S,7R)-4-Isopropenyl-7-methyl-2-oxo-oxepanone => (3S)-6-Hydroxy-3-isopropenyl-heptanoate. (4S,7R)-4-Isopropenyl-7-methyl-2-oxo-oxepanone + H2O <=> (3S)-6-Hydroxy-3-isopropenyl-heptanoate (R06392, EC 3.1.1.83). Catalysed by epsilon-lactone hydrolase: AYM40_26740, AYM40_01900.

This pathway is Limonene and pinene degradation - Paraburkholderia phytofirmans OLGA172.
KEGG pathway buz00903
Class: Metabolism > Metabolism of terpenoids and polyketides
